Pathway: Pentose and glucuronate interconversions - Sinorhizobium sp. RAC02
KEGG pathway six00040
Organism: Sinorhizobium sp. RAC02 (Prokaryotes > Bacteria > Alphaproteobacteria > Sinorhizobium)
The steps and any description are KEGG's general ones. This genome's genes are matched to them by orthology.
Class: Metabolism > Carbohydrate metabolism

## Reactions
  UDP-glucose <=> UDP-glucuronate. UDP-glucose + H2O + 2 NAD+ <=> UDP-glucuronate + 2 NADH + 2 H+ (R00286, EC 1.1.1.22). Catalysed by UDPglucose 6-dehydrogenase: BSY16_5284.
  Xylitol <=> D-Xylulose. Xylitol + NAD+ <=> D-Xylulose + NADH + H+ (R01896, EC 1.1.1.9). Catalysed by D-xylulose reductase: BSY16_3535.
  D-Xylulose <=> D-Xylulose 5-phosphate. ATP + D-Xylulose <=> ADP + D-Xylulose 5-phosphate (R01639, EC 2.7.1.17). Catalysed by xylulokinase: xylB (BSY16_3775).
  D-Glucose 1-phosphate => UDP-glucose. UTP + D-Glucose 1-phosphate <=> Diphosphate + UDP-glucose (R00289, EC 2.7.7.9). Catalysed by UTP--glucose-1-phosphate uridylyltransferase: BSY16_5165, galU (BSY16_3868).
  D-Fructuronate <=> D-Mannonate. D-Mannonate + NAD+ <=> D-Fructuronate + NADH + H+ (R02454, EC 1.1.1.57). Catalysed by fructuronate reductase: BSY16_5537.
  D-Mannonate <=> 2-Dehydro-3-deoxy-D-gluconate. D-Mannonate <=> 2-Dehydro-3-deoxy-D-gluconate + H2O (R05606, EC 4.2.1.8). Catalysed by mannonate dehydratase: uxuA (BSY16_5536).
  D-Tagaturonate => D-Altronate. D-Altronate + NAD+ <=> D-Tagaturonate + NADH + H+ (R02555, EC 1.1.1.58). Catalysed by tagaturonate reductase: BSY16_3157, BSY16_5681.
  3-Dehydro-L-gulonate => 3-Dehydro-L-gulonate 6-phosphate. 3-Dehydro-L-gulonate + ATP <=> 3-Dehydro-L-gulonate 6-phosphate + ADP (R07127, EC 2.7.1.53). Catalysed by L-xylulokinase: BSY16_4852, BSY16_3616.
  L-Xylulose <=> L-Xylulose 5-phosphate. ATP + L-Xylulose <=> ADP + L-Xylulose 5-phosphate (R01901, EC 2.7.1.53). Catalysed by L-xylulokinase: BSY16_4852, BSY16_3616.
  L-Xylulose <=> L-Lyxose (R01906, EC 5.3.1.-). Catalysed by L-rhamnose isomerase / sugar isomerase: rhaI (BSY16_2545).
  D-Xylonate <=> 2-Dehydro-3-deoxy-D-xylonate. D-Xylonate <=> 2-Dehydro-3-deoxy-D-xylonate + H2O (R02429, EC 4.2.1.82). Catalysed by xylonate dehydratase: BSY16_4920.
  2,5-Dioxopentanoate => 2-Oxoglutarate. 2,5-Dioxopentanoate + NADP+ + H2O <=> 2-Oxoglutarate + NADPH + H+ (R00264, EC 1.2.1.26). Catalysed by 2,5-dioxopentanoate dehydrogenase: BSY16_2977.
  2,5-Dioxopentanoate => 2-Oxoglutarate. 2,5-Dioxopentanoate + NAD+ + H2O <=> 2-Oxoglutarate + NADH + H+ (R11768, EC 1.2.1.-). Catalysed by alpha-ketoglutaric semialdehyde dehydrogenase: BSY16_228, BSY16_4745, BSY16_4103.
  D-Xylose <=> D-Xylulose (R01432, EC 5.3.1.5). Catalysed by xylose isomerase: xylA (BSY16_3776).
  5-Dehydro-4-deoxy-D-glucuronate <=> (4S)-4,6-Dihydroxy-2,5-dioxohexanoate (R04383, EC 5.3.1.17). Catalysed by 4-deoxy-L-threo-5-hexosulose-uronate ketol-isomerase: BSY16_4725.
  4-Deoxy-L-threo-hex-4-enopyranuronate <=> 5-Dehydro-4-deoxy-D-glucuronate (R13196, EC 4.2.99.25). Catalysed by unsaturated pyranuronate lyase: BSY16_4727.
  2-Dehydro-3-deoxy-D-gluconate <=> (4S)-4,6-Dihydroxy-2,5-dioxohexanoate. 2-Dehydro-3-deoxy-D-gluconate + NAD+ <=> (4S)-4,6-Dihydroxy-2,5-dioxohexanoate + NADH + H+ (R01542, EC 1.1.1.127). Catalysed by 2-dehydro-3-deoxy-D-gluconate 5-dehydrogenase: kduD (BSY16_4726).
  D-Ribulose 5-phosphate <=> D-Xylulose 5-phosphate (R01529, EC 5.1.3.1). Catalysed by ribulose-phosphate 3-epimerase: rpe (BSY16_1352).
  D-Ribulose <=> D-Ribulose 5-phosphate. ATP + D-Ribulose <=> ADP + D-Ribulose 5-phosphate (R01526, EC 2.7.1.16, 2.7.1.47). Catalysed by L-ribulokinase: BSY16_5657; D-ribulokinase: BSY16_3642, BSY16_155; D-ribulokinase: BSY16_4540.
  D-Ribulose 1-phosphate <=> Glycerone phosphate + Glycolaldehyde (R12696, EC 4.1.2.17). Catalysed by L-fuculose-phosphate aldolase: BSY16_5700.
  L-Ribulose <=> L-Ribulose 5-phosphate. ATP + L-Ribulose <=> ADP + L-Ribulose 5-phosphate (R02439, EC 2.7.1.16). Catalysed by L-ribulokinase: BSY16_5657.
  Ribitol <=> D-Ribulose. Ribitol + NAD+ <=> D-Ribulose + NADH + H+ (R01895, EC 1.1.1.56). Catalysed by ribitol 2-dehydrogenase: BSY16_3641.
